# Two-component system - Campylobacter jejuni subsp. jejuni NCTC 11168-BN148
KEGG pathway cjb02020
Organism: Campylobacter jejuni subsp. jejuni NCTC 11168-BN148 (Prokaryotes > Bacteria > Campylobacterota > Campylobacter)
Genes are placed on KEGG's reference pathway by orthology. The organism may not use every step.
Class: Environmental Information Processing > Signal transduction

[Interactions and regulation (reference wiring, genes placed by orthology)]
  Potassium cation activates kdpD.
  The complex of cheA + BN148_0019c [mcp] group (BN148_0019c [mcp], BN148_0144 [mcp], BN148_0262c [mcp], BN148_1506c [mcp], BN148_1110c [mcp], BN148_1564 [mcp]) + cheW activates cheY, cheB' and cheV by phosphorylation.
  cheB' inhibits BN148_0019c [mcp] group by demethylation.
  cheR activates BN148_0019c [mcp] group by methylation.

[Genes]
  pstS (BN148_0613): periplasmic phosphate binding protein [K02040]
  htrA (BN148_1228c): serine protease [K04771; EC 3.4.21.107]
  flaC (BN148_0720c): flagellin [K02406]
  flaB (BN148_1338c): flagellin [K02406]
  flaA (BN148_1339c): flagellin [K02406]
  fliA (BN148_0061c): flagellar biosynthesis sigma factor [K02405]
  motA (BN148_0337c): flagellar motor protein MotA [K02556]
  kdpD (BN148_0679): truncated KdpD protein [K07646; EC 2.7.13.3]
  kdpB (BN148_0677): potassium-transporting ATPase subunit B [K01547; EC 7.2.2.6]
  dnaA (BN148_0001): chromosomal replication initiation protein [K02313]
  dcuB (BN148_0671): anaerobic C4-dicarboxylate transporter [K07792]
  csrA (BN148_1103): carbon storage regulator [K03563]
  BN148_1367c: nucleotidyltransferase [K00990; EC 2.7.7.59]
  glnA (BN148_0699c): glutamine synthetase [K01915; EC 6.3.1.2]
  dctA (BN148_1192): C4-dicarboxylate transport protein [K11103]
  rpoN (BN148_0670): RNA polymerase factor sigma-54 [K03092]
  hydC (BN148_1265c): Ni/Fe-hydrogenase B-type cytochrome subunit [K03620]
  cheR (BN148_0923c): MCP protein methyltransferase [K00575; EC 2.1.1.80]
  BN148_0019c: MCP-domain signal transduction protein [K03406]
  BN148_0144: methyl-accepting chemotaxis signal transduction protein [K03406]
  BN148_0262c: methyl-accepting chemotaxis signal transduction protein [K03406]
  BN148_1506c: MCP-type signal transduction protein [K03406]
  BN148_1110c: MCP-type signal transduction protein [K03406]
  BN148_1564: methyl-accepting chemotaxis signal transduction protein [K03406]
  cheW (BN148_0283c): chemotaxis protein [K03408]
  cheA (BN148_0284c): chemotaxis histidine kinase [K03407; EC 2.7.13.3]
  cheY (BN148_1118c): chemotaxis regulatory protein [K03413]
  cheB' (BN148_0924c): MCP protein-glutamate methylesterase [K03412; EC 3.1.1.61, 3.5.1.44]
  cheV (BN148_0285c): chemotaxis protein [K03415]
  petA (BN148_1186c): ubiquinol-cytochrome C reductase iron-sulfur subunit [K00411; EC 7.1.1.8]
  petB (BN148_1185c): ubiquinol-cytochrome C reductase cytochrome B subunit [K00412]
  petC (BN148_1184c): ubiquinol-cytochrome C reductase cytochrome C subunit [K00413]
  BN148_1153: periplasmic cytochrome C [K08738]
  ccoN (BN148_1490c): cbb3-type cytochrome c oxidase subunit I [K00404; EC 7.1.1.9]
  ccoO (BN148_1489c): cbb3-type cytochrome c oxidase subunit II [K00405]
  ccoQ (BN148_1488c): cb-type cytochrome C oxidase subunit IV [K00407]
  ccoP (BN148_1487c): cb-type cytochrome C oxidase subunit III [K00406]
  cydA (BN148_0081): cytochrome bd oxidase subunit I [K00425; EC 7.1.1.7]
  cydB (BN148_0082): cytochrome bd oxidase subunit II [K00426; EC 7.1.1.7]
  cmeD (BN148_1031): multidrug efflux system outer membrane protein [K12340]
  BN148_1258: phosphotyrosine protein phosphatase [K25307; EC 3.1.3.48]
